One subsystem of Path2Models BMID000000141956, a genome-scale metabolic model of Methylobacillus flagellatus (strain KT / ATCC 51484 / DSM 6875): 20 reactions and 30 genes.
The model assigns no subsystems; reactions are grouped by the KEGG pathway of their KEGG reaction, so a group may be only a fragment of its pathway. Arrows are two-way because the pipeline did not curate directions.

1. pyruvate:pyruvate acetaldehydetransferase (decarboxylating), EC 2.2.1.6, 4.1.3.18
   H(+) + 2 pyruvate ⇌ CO(2) + 2-acetyllactate  (intracellular)
   Genes: Mfla_2119 or Mfla_2120 or MetaCyc_GHWJ_2176_MONOMER or MetaCyc_GHWJ_2177_MONOMER
   KEGG R00006, R00226

2. 2,3-Dihydroxy-3-methylbutanoate:NADP+ oxidoreductase (isomerizing), EC 1.1.1.86
   H(+) + 2-acetyllactate + NADPH ⇌ NADP(+) + 2,3-dihydroxy-3-methylbutanoate  (intracellular)
   Genes: Mfla_2121 or MetaCyc_GHWJ_2178_MONOMER
   KEGG R03051, R04439

3. 2,3-Dihydroxy-3-methylbutanoate hydro-lyase, EC 4.2.1.9
   2,3-dihydroxy-3-methylbutanoate ⇌ H2O + 3-methyl-2-oxobutanoate  (intracellular)
   Genes: Mfla_0340 or MetaCyc_GHWJ_357_MONOMER
   KEGG R01209, R04441

4. L-Valine:2-oxoglutarate aminotransferase, EC 2.6.1.42, 2.6.1.6
   3-methyl-2-oxobutanoate + L-glutamate ⇌ L-valine zwitterion + 2-oxoglutarate  (intracellular)
   Genes: Mfla_0626 or Mfla_0903 or Mfla_1047 or MetaCyc_GHWJ_648_MONOMER
   KEGG R01214

5. 5,10-Methylenetetrahydrofolate:3-methyl-2-oxobutanoate hydroxymethyltransferase, EC 2.1.2.11
   (6R)-5,10-methylenetetrahydrofolate + H2O + 3-methyl-2-oxobutanoate ⇌ (6S)-5,6,7,8-tetrahydrofolate + 2-dehydropantoate  (intracellular)
   Genes: Mfla_0597 or MetaCyc_GHWJ_619_MONOMER
   KEGG R01226

6. (R)-Pantoate:NADP+ 2-oxidoreductase, EC 1.1.1.169
   H(+) + NADPH + 2-dehydropantoate ⇌ NADP(+) + (R)-pantoate  (intracellular)
   KEGG R02472

7. (R)-Pantoate:beta-alanine ligase (AMP-forming), EC 6.3.2.1
   H(+) + diphosphate(3-) + AMP + (R)-pantothenate ⇌ beta-alanine zwitterion + ATP + (R)-pantoate  (intracellular)
   Genes: Mfla_0596 or MetaCyc_GHWJ_618_MONOMER
   KEGG R02473

8. L-aspartate 1-carboxy-lyase (beta-alanine-forming), EC 4.1.1.11, 4.1.1.15
   H(+) + L-aspartate(1-) ⇌ CO(2) + beta-alanine zwitterion  (intracellular)
   Genes: Mfla_0594 or MetaCyc_GHWJ_616_MONOMER
   KEGG R00489

9. Pantothenate amidohydrolase, EC 3.5.1.22
   H2O + (R)-pantothenate ⇌ beta-alanine zwitterion + (R)-pantoate  (intracellular)
   Genes: Mfla_0596
   KEGG R02474

10. N-[(R)-4'-Phosphopantothenoyl]-L-cysteine carboxy-lyase, EC 4.1.1.36
   H(+) + N-[(R)-4-phosphonatopantothenoyl]-L-cysteinate ⇌ CO(2) + D-pantetheine 4'-phosphate  (intracellular)
   Genes: Mfla_0314 or MetaCyc_GHWJ_331_MONOMER
   KEGG R03269

11. ATP:pantothenate 4'-phosphotransferase, EC 2.7.1.33, 2.7.1.34
   H(+) + D-pantetheine 4'-phosphate + ADP ⇌ pantetheine + ATP  (intracellular)
   Genes: Mfla_2080
   KEGG R02971

12. ATP:pantetheine-4'-phosphate adenylyltransferase, EC 2.7.7.3
   H(+) + ATP + D-pantetheine 4'-phosphate ⇌ diphosphate(3-) + 3'-dephospho-CoA(2-)  (intracellular)
   Genes: Mfla_0737 or MetaCyc_GHWJ_760_MONOMER
   KEGG R03035

13. ATP:dephospho-CoA 3'-phosphotransferase, EC 2.7.1.24
   H(+) + CoA + ADP ⇌ ATP + 3'-dephospho-CoA(2-)  (intracellular)
   Genes: Mfla_2226 or MetaCyc_GHWJ_2283_MONOMER
   KEGG R00130

14. Dephospho-CoA nucleotidohydrolase, EC 3.6.1.9
   H2O + 3'-dephospho-CoA(2-) ⇌ 2 H(+) + AMP + D-pantetheine 4'-phosphate  (intracellular)
   Genes: Mfla_0737
   KEGG R03036

15. [Acyl-carrier-protein] 4'-pantetheine-phosphohydrolase, EC 3.1.4.14
   H2O + holo-[acyl-carrier protein] ⇌ apo-[acyl-carrier protein] + D-pantetheine 4'-phosphate  (intracellular)
   KEGG R01623

16. CoA:apo-[acyl-carrier-protein] pantetheinephosphotransferase, EC 2.7.8.-, 2.7.8.7
   CoA + apo-[acyl-carrier protein] ⇌ adenosine 3',5'-bisphosphate + holo-[acyl-carrier protein]  (intracellular)
   Genes: Mfla_0868 or Mfla_1012 or MetaCyc_GHWJ_891_MONOMER or MetaCyc_GHWJ_1035_MONOMER
   KEGG R01625

17. (R)-4'-Phosphopantothenate:L-cysteine ligase, EC 6.3.2.5
   H(+) + diphosphate(3-) + AMP + N-[(R)-4-phosphonatopantothenoyl]-L-cysteinate ⇌ ATP + (R)-4'-phosphopantothenate + L-cysteine zwitterion  (intracellular)
   Genes: Mfla_0314
   KEGG R04230

18. (R)-4'-Phosphopantothenate:L-cysteine ligase, EC 6.3.2.5
   (R)-4'-phosphopantothenate + L-cysteine zwitterion + CTP(3-) ⇌ H(+) + diphosphate(3-) + CMP + N-[(R)-4-phosphonatopantothenoyl]-L-cysteinate  (intracellular)
   Genes: Mfla_0314 or MetaCyc_GHWJ_331_MONOMER
   KEGG R04231

19. ATP:pantothenate 4'-phosphotransferase, EC 2.7.1.33
   H(+) + N-[(R)-4-phosphonatopantothenoyl]-L-cysteinate + ADP ⇌ ATP + N-[(R)-pantothenoyl]-L-cysteinate  (intracellular)
   Genes: Mfla_2080
   KEGG R04391

20. ATP:pantothenate 4'-phosphotransferase, EC 2.7.1.33
   H(+) + (R)-4'-phosphopantothenate + ADP ⇌ ATP + (R)-pantothenate  (intracellular)
   Genes: Mfla_2080 or MetaCyc_GHWJ_2131_MONOMER
   KEGG R03018

Subsystem: Pantothenate and CoA biosynthesis